One subsystem of KBase model GCF_000174395.2, a genome-scale metabolic model of Enterococcus faecium DO: 4 reactions and 4 genes.
The model file names no subsystems; reactions are grouped by the subsystem or pathway that their identifiers have in BiGG, VMH, KEGG or MetaCyc, so a group may be only a fragment of its pathway.

reaction | equation | compartment | EC | gene rule | PMID
(R)-Glycerate:NAD+ oxidoreductase | NAD + Glycerate <-> NADH + H+ + Tartronate semialdehyde | cytosol | 1.1.1.60 | HMPREF0351_10965 | -
(R)-Glycerate:NADP+ oxidoreductase | NADP + Glycerate <-> NADPH + H+ + Tartronate semialdehyde | cytosol | 1.1.1.60 | HMPREF0351_10965 | -
hydrogen-peroxide:hydrogen-peroxide oxidoreductase | 2 H2O2 -> 2 H2O + O2 | cytosol | 1.11.1.21, 1.11.1.6 | HMPREF0351_10525 | -
4-hydroxy-2-oxoglutarate glyoxylate-lyase (pyruvate-forming) | 4-Hydroxy-2-oxoglutarate <-> Pyruvate + Glyoxalate | cytosol | 4.1.3.16, 4.1.3.42 | HMPREF0351_10218 and HMPREF0351_11042 | -

Genes: HMPREF0351_10965, HMPREF0351_10525, HMPREF0351_10218, HMPREF0351_11042

Subsystem: Glyoxylate and dicarboxylate metabolism